A KEGG organism pathway
Organism: Bordetella parapertussis Bpp5 (Prokaryotes > Bacteria > Betaproteobacteria > Bordetella)
The steps and any description are KEGG's general ones. This genome's genes are matched to them by orthology.

[Reaction sequence 1]
1. Phosphoenolpyruvate + CO2 => Oxaloacetate. Orthophosphate + Oxaloacetate <=> H2O + Phosphoenolpyruvate + CO2 (R00345, EC 4.1.1.31). Catalysed by phosphoenolpyruvate carboxylase: ppc (BN117_0415).
2. Oxaloacetate => (S)-Malate. (S)-Malate + NAD+ <=> Oxaloacetate + NADH + H+ (R00342, EC 1.1.1.37). Catalysed by malate dehydrogenase: mdH (BN117_3196).

[Reaction sequence 2 (genes listed for only part of it)]
1. CO2 + D-Ribulose 1,5-bisphosphate => 3-Phospho-D-glycerate. Reaction R00024. No gene is listed for this step.
2. 3-Phospho-D-glycerate => 3-Phospho-D-glyceroyl phosphate. ATP + 3-Phospho-D-glycerate <=> ADP + 3-Phospho-D-glyceroyl phosphate (R01512, EC 2.7.2.3). Catalysed by phosphoglycerate kinase: pgk (BN117_3486).
3. 3-Phospho-D-glyceroyl phosphate => D-Glyceraldehyde 3-phosphate. D-Glyceraldehyde 3-phosphate + Orthophosphate + NAD+ <=> 3-Phospho-D-glyceroyl phosphate + NADH + H+ (R01061, EC 1.2.1.12). Catalysed by glyceraldehyde 3-phosphate dehydrogenase (phosphorylating): hexC (BN117_3487).
4. D-Glyceraldehyde 3-phosphate <=> Glycerone phosphate (R01015, EC 5.3.1.1). Catalysed by triosephosphate isomerase (TIM): tpiA (BN117_3389).
5. D-Glyceraldehyde 3-phosphate + Glycerone phosphate => D-Fructose 1,6-bisphosphate. D-Fructose 1,6-bisphosphate <=> Glycerone phosphate + D-Glyceraldehyde 3-phosphate (R01068, EC 4.1.2.13). Catalysed by fructose-bisphosphate aldolase, class II: fba (BN117_3460).
6. D-Fructose 1,6-bisphosphate => D-Fructose 6-phosphate. D-Fructose 1,6-bisphosphate + H2O <=> D-Fructose 6-phosphate + Orthophosphate (R00762, EC 3.1.3.11). Catalysed by fructose-1,6-bisphosphatase I: fbp (BN117_1808).
7. D-Fructose 6-phosphate + D-Glyceraldehyde 3-phosphate <=> D-Erythrose 4-phosphate + D-Xylulose 5-phosphate (R01067, EC 2.2.1.1). Catalysed by transketolase: tktA (BN117_3488).
8. D-Erythrose 4-phosphate + Glycerone phosphate => Sedoheptulose 1,7-bisphosphate. Sedoheptulose 1,7-bisphosphate <=> Glycerone phosphate + D-Erythrose 4-phosphate (R01829, EC 4.1.2.13). Catalysed by fructose-bisphosphate aldolase, class II: fba.
9. From the product of step 7: D-Erythrose 4-phosphate + D-Fructose 6-phosphate => Sedoheptulose 7-phosphate + D-Glyceraldehyde 3-phosphate. Sedoheptulose 7-phosphate + D-Glyceraldehyde 3-phosphate <=> D-Erythrose 4-phosphate + D-Fructose 6-phosphate (R08575, EC 2.2.1.2). Catalysed by transaldolase: talB (BN117_3423).
10. From the product of step 8: Sedoheptulose 1,7-bisphosphate => Sedoheptulose 7-phosphate. Reaction R01845. No gene is listed for this step.
11. Sedoheptulose 7-phosphate + D-Glyceraldehyde 3-phosphate <=> D-Ribose 5-phosphate + D-Xylulose 5-phosphate (R01641, EC 2.2.1.1). Catalysed by transketolase: tktA.
12. D-Ribose 5-phosphate <=> D-Ribulose 5-phosphate (R01056, EC 5.3.1.6). Catalysed by ribose 5-phosphate isomerase A: rpiA (BN117_1718).
13. From the product of step 11: D-Xylulose 5-phosphate => D-Ribulose 5-phosphate. D-Ribulose 5-phosphate <=> D-Xylulose 5-phosphate (R01529, EC 5.1.3.1). Catalysed by ribulose-phosphate 3-epimerase: cfxE (BN117_4224).
14. D-Ribulose 5-phosphate => D-Ribulose 1,5-bisphosphate. Reaction R01523. No gene is listed for this step.

[Further reactions]
* (S)-Malate <=> Pyruvate + CO2. (S)-Malate + NADP+ <=> Pyruvate + CO2 + NADPH + H+ (R00216, EC 1.1.1.40). Catalysed by malate dehydrogenase (oxaloacetate-decarboxylating)(NADP+): maeB (BN117_0870), maeB (BN117_3185), maeB (BN117_3492).

[Compounds on the reference map, across all species]
H2O; CO2; Pyruvate; Oxaloacetate; L-Alanine; L-Aspartate; Phosphoenolpyruvate; D-Fructose 6-phosphate; Glycerone phosphate; D-Ribose 5-phosphate; D-Glyceraldehyde 3-phosphate; (S)-Malate; 3-Phospho-D-glycerate; D-Ribulose 5-phosphate; D-Xylulose 5-phosphate; 3-Phospho-D-glyceroyl phosphate; D-Erythrose 4-phosphate; D-Fructose 1,6-bisphosphate; Sedoheptulose 1,7-bisphosphate; D-Ribulose 1,5-bisphosphate; Sedoheptulose 7-phosphate

The pathway described above: Carbon fixation in photosynthetic organisms - Bordetella parapertussis Bpp5
KEGG pathway bpar00710
Class: Metabolism > Energy metabolism

[Modules complete in this genome]
* CAM (Crassulacean acid metabolism), dark (M00168)

[Related pathways]
* Glycolysis / Gluconeogenesis; Phenylalanine, tyrosine and tryptophan biosynthesis; Glyoxylate and dicarboxylate metabolism; Other carbon fixation pathways
